One subsystem of Cola_base (Unsaif/metabolic_modelling_advancements), a genome-scale metabolic model of an organism or community that the file does not name: 28 reactions and 19 genes.
The model file names no subsystems; reactions are grouped by the subsystem or pathway that their identifiers have in BiGG, VMH, KEGG or MetaCyc, so a group may be only a fragment of its pathway.

reaction | equation | compartment | EC | gene rule | PMID
Arsenate reductase | Arsenate + 2 Reduced glutathione → Arsenite + Oxidized glutathione + H2O | cytosol | 1.20.4.1 | WP_015266338.1 | -
Calcium / sodium antiporter (1:1) | Calcium [cytosol] + Sodium [periplasm] ⇌ Sodium [cytosol] + Calcium [periplasm] | several | - | WP_015264442.1 | -
Chloride transport out via proton antiport (2:1) (periplasm) | H+ [cytosol] + 2 Chloride [periplasm] → 2 Chloride [cytosol] + H+ [periplasm] | several | - | WP_015265010.1 | -
Cobalt (Co+2) ABC transporter (periplasm) | ATP [cytosol] + Co2+ [cytosol] + H2O [cytosol] → ADP [cytosol] + H+ [cytosol] + Phosphate [cytosol] + Co2+ [periplasm] | several | - | WP_015267848.1 | -
Cobalt (Co+2) transport out via proton antiport (periplasm) | Co2+ [cytosol] + H+ [periplasm] → H+ [cytosol] + Co2+ [periplasm] | several | - | WP_015266339.1 or WP_015266734.1 | -
Cuprous Oxidase (Cu+1) | 4 Cu+ + 4 H+ + O2 → 4 Cu2+ + 2 H2O | periplasm | 1.16.3 | WP_015266982.1 or WP_015267865.1 | -
Copper transport in via permease (no H+) | Cu2+ [periplasm] → Cu2+ [cytosol] | several | - | - | -
Copper (Cu+2) ABC transporter (periplasm) | ATP [cytosol] + Cu2+ [cytosol] + H2O [cytosol] → ADP [cytosol] + H+ [cytosol] + Phosphate [cytosol] + Cu2+ [periplasm] | several | 3.6.3.4 | WP_015266674.1 | -
Magnesium (Mg+2) ABC transporter (ubtake, periplasm) | ATP [cytosol] + H2O [cytosol] + Magnesium [periplasm] → ADP [cytosol] + H+ [cytosol] + Magnesium [cytosol] + Phosphate [cytosol] | several | 3.6.3.2 | WP_015264047.1 or WP_041739130.1 | -
Manganese (Mn+2) transport out via proton antiport (periplasm) | Mn2+ [cytosol] + H+ [periplasm] → H+ [cytosol] + Mn2+ [periplasm] | several | - | WP_015266339.1 or WP_015266734.1 | -
Sodium transport out via proton antiport (cytoplasm to periplasm) | Sodium [cytosol] + H+ [periplasm] → H+ [cytosol] + Sodium [periplasm] | several | - | WP_015267120.1 | -
Ammonia reversible transport (periplasm) | Ammonium [periplasm] ⇌ Ammonium [cytosol] | several | - | WP_015267296.1 (can also be spontaneous) | -
Nitrite transport in via proton symport, reversible (periplasm) | H+ [periplasm] + Nitrite [periplasm] ⇌ H+ [cytosol] + Nitrite [cytosol] | several | - | WP_015267117.1 | -
O2 transport via diffusion (periplasm) | O2 [periplasm] ⇌ O2 [cytosol] | several | - | none (spontaneous) | -
Sulfate transport in via proton symport (periplasm to cytoplasm) | H+ [periplasm] + Sulfate [periplasm] → H+ [cytosol] + Sulfate [cytosol] | several | - | - | -
Thiosulfate transport via ABC system (periplasm) | ATP [cytosol] + H2O [cytosol] + Thiosulfate [periplasm] → ADP [cytosol] + H+ [cytosol] + Phosphate [cytosol] + Thiosulfate [cytosol] | several | 3.6.3.25 | - | -
Cadmium (Cd+2) transport out via proton antiport (periplasm) | Cadmium [cytosol] + H+ [periplasm] → H+ [cytosol] + Cadmium [periplasm] | several | - | WP_015266339.1 or WP_015266734.1 | -
Cadmium (+2) transport in via permease (no H+) | Cadmium [periplasm] → Cadmium [cytosol] | several | - | - | -
Iron (II) transport via ABC system (periplasm) | ATP [cytosol] + H2O [cytosol] + Fe2+ [periplasm] → ADP [cytosol] + Fe2+ [cytosol] + H+ [cytosol] + Phosphate [cytosol] | several | - | WP_015264655.1 or WP_015267131.1 | -
Iron (Fe+2) transport out via proton antiport (periplasm) | Fe2+ [cytosol] + H+ [periplasm] → H+ [cytosol] + Fe2+ [periplasm] | several | - | WP_015266339.1 | -
Ferroxidase | 4 Fe2+ + 4 H+ + O2 → 4 Fe3+ + 2 H2O | periplasm | 1.16.3.1 | WP_015266982.1 or WP_015267865.1 | -
Potassium transport in via proton symport (periplasm) | H+ [periplasm] + Potassium [periplasm] → H+ [cytosol] + Potassium [cytosol] | several | - | WP_015266806.1 | -
Potassium transport out via proton antiport (periplasm) | Potassium [cytosol] + H+ [periplasm] → H+ [cytosol] + Potassium [periplasm] | several | - | WP_015266605.1 or WP_015267120.1 | -
Nickle (Ni+2) transport out via proton antiport (periplasm) | Nickel [cytosol] + H+ [periplasm] → H+ [cytosol] + Nickel [periplasm] | several | - | WP_015266339.1 or WP_015266734.1 | -
Nickel (+2) transport in via permease (no H+) | Nickel [periplasm] → Nickel [cytosol] | several | - | - | -
Zinc (Zn+2) ABC transporter, efflux (periplasm) | ATP [cytosol] + H2O [cytosol] + Zinc [cytosol] → ADP [cytosol] + H+ [cytosol] + Phosphate [cytosol] + Zinc [periplasm] | several | 3.6.3.5 | WP_015268174.1 | -
Zinc transport in via permease (no H+) | Zinc [periplasm] → Zinc [cytosol] | several | - | - | -
Zinc (Zn+2) transport out via proton antiport (periplasm) | Zinc [cytosol] + H+ [periplasm] → H+ [cytosol] + Zinc [periplasm] | several | - | WP_015266339.1 or WP_015266734.1 | -

Genes: WP_015266338.1, WP_015264442.1, WP_015266339.1, WP_015266734.1, WP_015265010.1, WP_015267848.1, WP_015266982.1, WP_015267865.1, WP_015266674.1, WP_015264655.1, WP_015267131.1, WP_015266806.1, WP_015266605.1, WP_015267120.1, WP_015264047.1, WP_041739130.1, WP_015267296.1, WP_015267117.1, WP_015268174.1

Subsystem: Inorganic Ion Transport and Metabolism